A KEGG organism pathway
Organism: Lysinibacillus sp. SGAir0095 (Prokaryotes > Bacteria > Bacilli > Lysinibacillus)
Derived from the reference map by orthology, which does not show that the pathway is active here.

[Reactions]
L-Glutamate => L-Glutamyl 5-phosphate. ATP + L-Glutamate <=> ADP + L-Glutamyl 5-phosphate (R00239, EC 2.7.2.11). Catalysed by glutamate 5-kinase: C1N55_11390.
L-Glutamyl 5-phosphate => L-Glutamate 5-semialdehyde. L-Glutamate 5-semialdehyde + Orthophosphate + NADP+ <=> L-Glutamyl 5-phosphate + NADPH + H+ (R03313, EC 1.2.1.41). Catalysed by glutamate-5-semialdehyde dehydrogenase: C1N55_11395.

Name of this pathway: Carbapenem biosynthesis - Lysinibacillus sp. SGAir0095
KEGG pathway lyg00332
Class: Metabolism > Biosynthesis of other secondary metabolites
